Glycerophospholipid metabolism in Leifsonia xyli subsp. xyli (strain CTCB07)
Subsystem of Path2Models BMID000000141773, a genome-scale metabolic model of Leifsonia xyli subsp. xyli (strain CTCB07). It holds 10 reactions and 9 genes.
The model assigns no subsystems; reactions are grouped by the KEGG pathway of their KEGG reaction, so a group may be only a fragment of its pathway. Arrows are two-way because the pipeline did not curate directions.

- H2O + sn-glycero-3-phosphoethanolamine zwitterion <-> H(+) + ethanolamine + sn-glycerol 3-phosphate(2-) in the intracellular. sn-Glycero-3-phosphoethanolamine glycerophosphohydrolase (EC 3.1.4.2, 3.1.4.46), encoded by Lxx19750.
- H(+) + NADH(2-) + glycerone phosphate <-> sn-glycerol 3-phosphate(2-) + NAD(+) in the intracellular. sn-Glycerol-3-phosphate:NAD+ 2-oxidoreductase (EC 1.1.1.261, 1.1.1.8, 1.1.1.94), encoded by Lxx09700.
- H(+) + NADPH + glycerone phosphate <-> NADP(+) + sn-glycerol 3-phosphate(2-) in the intracellular. sn-Glycerol-3-phosphate:NADP+ 2-oxidoreductase (EC 1.1.1.261, 1.1.1.94), encoded by Lxx09700.
- H(+) + sn-glycerol 3-phosphate(2-) + FAD <-> H(+) + FADH2 + glycerone phosphate in the intracellular. sn-Glycerol-3-phosphate:(acceptor) 2-oxidoreductase (EC 1.1.5.3, 1.1.99.5), encoded by Lxx19830.
- H2O + L-alpha-glycerophosphocholine <-> H(+) + sn-glycerol 3-phosphate(2-) + choline in the intracellular. sn-Glycero-3-phosphocholine glycerophosphohydrolase (EC 3.1.4.2, 3.1.4.46), encoded by Lxx19750.
- H(+) + CMP + 3-(3-sn-phosphatidyl)-sn-glycerol 1-phosphate <-> a CDP-diacylglycerol + sn-glycerol 3-phosphate(2-) in the intracellular. CDP-diacylglycerol:sn-glycerol-3-phosphate 3-phosphatidyltransferase (EC 2.7.8.5), encoded by Lxx15520 or Lxx16070.
- H(+) + diphosphate(3-) + a CDP-diacylglycerol <-> H(+) + a 1,2-diacylglycerol-3-phosphate + CTP(3-) in the intracellular. CTP:phosphatidate cytidyltransferase (EC 2.7.7.41), encoded by Lxx12480.
- a 1,2-diacylglycerol-3-phosphate + CoA <-> 1-acyl-sn-glycerol 3-phosphate + acyl-CoA in the intracellular. acyl-CoA:1-acyl-sn-glycerol-3-phosphate 2-O-acyltransferase (EC 2.3.1.51), encoded by Lxx12140 or Lxx15420.
- H(+) + CMP + a cardiolipin <-> a CDP-diacylglycerol + sn-glycerol 3-phosphate(2-) in the intracellular. CDP-diacylglycerol:phosphatidylglycerol 3-phosphatidyltransferase (EC 2.7.8.-, 2.7.8.5), encoded by Lxx21360.
- alditol + a cardiolipin <-> 2 sn-glycerol 3-phosphate(2-) in the intracellular. R07390 (EC 2.7.8.-), encoded by Lxx21360.

Genes: Lxx12140, Lxx15420, Lxx19750, Lxx09700, Lxx19830, Lxx12480, Lxx15520, Lxx16070, Lxx21360